One subsystem of Escherichia_coli_K12_SEED_model (yw595/SEED), a genome-scale metabolic model of Escherichia coli K-12: 9 reactions and 6 genes.

- L-Glutamine + Chorismate => Pyruvate + L-Glutamate + H+ + Anthranilate in the cytosol. Chorismate pyruvate-lyase (amino-accepting) (EC 4.1.3.27), encoded by peg.1250 and peg.1251.
- Anthranilate + PRPP => PPi + N-5-phosphoribosyl-anthranilate in the cytosol. N-(5-Phospho-D-ribosyl)anthranilate:pyrophosphate (EC 2.4.2.18), encoded by peg.1250.
- N-5-phosphoribosyl-anthranilate <=> 1-(2-carboxyphenylamino)-1-deoxyribulose 5-phosphate in the cytosol. N-(5-Phospho-beta-D-ribosyl)anthranilate ketol-isomerase (EC 5.3.1.24), encoded by peg.1249.
- H+ + 1-(2-carboxyphenylamino)-1-deoxyribulose 5-phosphate => H2O + CO2 + Indoleglycerol phosphate in the cytosol. 1-(2-Carboxyphenylamino)-1-deoxy-D-ribulose-5-phosphate (EC 4.1.1.48), encoded by peg.1249.
- Indoleglycerol phosphate <=> Glyceraldehyde3-phosphate + indol in the cytosol. (1S,2R)-1-C-(indol-3-yl)glycerol 3-phosphate (EC 4.2.1.20), encoded by peg.1247 and peg.1248.
- L-Serine + Indoleglycerol phosphate <=> H2O + L-Tryptophan + Glyceraldehyde3-phosphate in the cytosol. L-Serine hydro-lyase (adding indoleglycerol-phosphate) (EC 4.2.1.20), encoded by peg.1247 and peg.1248.
- L-Serine + indol <=> H2O + L-Tryptophan in the cytosol. L-Serine hydro-lyase (adding indoleglycerol-phosphate) (EC 4.2.1.122, 4.2.1.20), encoded by peg.1247 and peg.1248.
- phosphoribosylformiminoaicar-phosphate <=> phosphoribulosylformimino-AICAR-phosphate in the cytosol. N-(5'-Phospho-D-ribosylformimino)-5-amino-1- (EC 5.3.1.16), encoded by peg.1999.
- NH3 + Chorismate => H2O + Pyruvate + H+ + Anthranilate in the cytosol. Chorismate pyruvate-lyase (amino-accepting) (EC 4.1.3.27), encoded by peg.1250 and peg.1251.

Subsystem: Tryptophan synthesis